Cardiolipin Biosynthesis CL(16:0/18:2(9Z,11Z)/18:2(9Z,12Z)/16:0) (SMP0206376)

Organism: Homo sapiens
Category: Metabolite Pathway / Metabolic

Summary:
Cardiolipin (CL) is an important component of the inner mitochondrial membrane where it constitutes about 20% of the total lipid composition. It is essential for the optimal function of numerous enzymes that are involved in mitochondrial energy metabolism (Wikipedia). Cardiolipin biosynthesis occurs mainly in the mitochondria, but there also exists an alternative synthesis route for CDP-diacylglycerol that takes place in the endoplasmic reticulum. This second route may supplement this pathway. All membrane-localized enzymes are coloured dark green in the image. First, dihydroxyacetone phosphate (or glycerone phosphate) from glycolysis is used by the cytosolic enzyme glycerol-3-phosphate dehydrogenase [NAD(+)] to synthesize sn-glycerol 3-phosphate. Second, the mitochondrial outer membrane enzyme glycerol-3-phosphate acyltransferase esterifies an acyl-group to the sn-1 position of sn-glycerol 3-phosphate to form 1-acyl-sn-glycerol 3-phosphate (lysophosphatidic acid or LPA). Third, the enzyme 1-acyl-sn-glycerol-3-phosphate acyltransferase converts LPA into phosphatidic acid (PA or 1,2-diacyl-sn-glycerol 3-phosphate) by esterifying an acyl-group to the sn-2 position of the glycerol backbone. PA is then transferred to the inner mitochondrial membrane to continue cardiolipin synthesis. Fourth, magnesium-dependent phosphatidate cytidylyltransferase catalyzes the conversion of PA into CDP-diacylglycerol. Fifth, CDP-diacylglycerol--glycerol-3-phosphate 3-phosphatidyltransferase synthesizes phosphatidylglycerophosphate (PGP). Sixth, phosphatidylglycerophosphatase and protein-tyrosine phosphatase dephosphorylates PGP to form phosphatidylglycerol (PG). Last, cardiolipin synthase catalyzes the synthesis of cardiolipin by transferring a phosphatidyl group from a second CDP-diacylglycerol to PG. It requires a divalent metal cation cofactor.

Reactions among these elements:
1. Dihydroxyacetone phosphate + NADH => Glycerol 3-phosphate + NAD; catalysed by Glycerol-3-phosphate dehydrogenase [NAD(+)], cytoplasmic (GPD1)

Proteins:
Glycerol-3-phosphate dehydrogenase [NAD(+)], cytoplasmic (GPD1, P21695); 1-Acyl-sn-glycerol-3-phosphate acyltransferase epsilon (AGPAT5, Q9NUQ2); Phosphatidate cytidylyltransferase 2 (CDS2, O95674); CDP-diacylglycerol--glycerol-3-phosphate 3-phosphatidyltransferase, mitochondrial (PGS1, Q32NB8); Phosphatidylglycerophosphatase and protein-tyrosine phosphatase 1 (PTPMT1, Q8WUK0); Cardiolipin synthase (CRLS1, Q9UJA2); Glycerol-3-phosphate acyltransferase

Genes in the diagram:
GPAM

Metabolites:
(9Z,11Z)-Octadecadienoyl-CoA; CDP-DG(18:2(9Z,12Z)/16:0); Coenzyme A; Cytidine monophosphate; Cytidine triphosphate; Dihydroxyacetone phosphate; Glycerol 3-phosphate; Hydrogen Ion; LysoPA(16:0/0:0); NAD; NADH; PG(16:0/16:0); Phosphate; Pyrophosphate; Water

References:
PMID 16678169, PMID 21173190, PMID 22409430, PMID 18238778, PMID 16460752, PMID 24549054, PMID 7772607, PMID 14702039, PMID 17974005